# Carbon fixation in photosynthetic organisms - Agrococcus sp. SL85
KEGG pathway agrs00710
Organism: Agrococcus sp. SL85 (Prokaryotes > Bacteria > Actinomycetota > Agrococcus)
Derived from the reference map by orthology, which does not show that the pathway is active here.
Only part of this genome's gene assignments is listed here.
Class: Metabolism > Energy metabolism

## Reactions
- 3-Phospho-D-glyceroyl phosphate => D-Glyceraldehyde 3-phosphate. D-Glyceraldehyde 3-phosphate + Orthophosphate + NAD+ <=> 3-Phospho-D-glyceroyl phosphate + NADH + H+ (R01061, EC 1.2.1.12). Catalysed by glyceraldehyde 3-phosphate dehydrogenase (phosphorylating): OVA14_13255.
- D-Glyceraldehyde 3-phosphate <=> Glycerone phosphate (R01015, EC 5.3.1.1). Catalysed by triosephosphate isomerase (TIM): tpiA (OVA14_11395).
- D-Fructose 1,6-bisphosphate => D-Fructose 6-phosphate. D-Fructose 1,6-bisphosphate + H2O <=> D-Fructose 6-phosphate + Orthophosphate (R00762, EC 3.1.3.11). Catalysed by fructose-1,6-bisphosphatase II: glpX (OVA14_01115).
